Reactions with no subsystem in an organism or community that the file does not name (part 2 of 9)
Subsystem of model_with_databases_subs (diCenzo-Lab/011_2023_Soybean_FBA), a genome-scale metabolic model of an organism or community that the file does not name. It holds 1376 reactions and 2142 genes.

reaction | equation | compartment | EC | gene rule | PMID
Leave_MNXR146528_c: Leave R THIOREDOXIN-REDUCT-NADPH-RXN c | Leave_NADPH + Leave_Ox-Thioredoxin + Leave_PROTON => Leave_NADP + Leave_Red-Thioredoxin | cytosol | - | Leave_GN7V-64635 or Leave_GN7V-64636 or Leave_GN7V-64666 or Leave_GN7V-64676 or Leave_GN7V-64686 or Leave_GN7V-64719 or Leave_GN7V-64796 or Leave_GN7V-64841 or Leave_GN7V-64945 or Leave_GN7V-64950 or Leave_GN7V-64988 or Leave_GN7V-65030 or Leave_GN7V-65094 or Leave_GN7V-65101 or Leave_GN7V-65148 or Leave_GN7V-65172 or Leave_GN7V-65214 or Leave_GN7V-65273 or Leave_GN7V-65547 or Leave_GN7V-65633 or Leave_GN7V-65636 or Leave_GN7V-65643 or Leave_GN7V-65802 or Leave_GN7V-65932 or Leave_GN7V-66185 or Leave_GN7V-66237 or Leave_GN7V-66247 or Leave_GN7V-66304 or Leave_GN7V-66342 or Leave_GN7V-66343 or Leave_GN7V-66425 or Leave_GN7V-66467 or Leave_GN7V-66568 or Leave_GN7V-66581 or Leave_GN7V-66756 or Leave_GN7V-66969 or Leave_GN7V-66972 or Leave_GN7V-66975 or Leave_GN7V-66977 or Leave_GN7V-66980 or Leave_GN7V-67137 or Leave_GN7V-67183 or Leave_GN7V-67243 or Leave_GN7V-67259 or Leave_GN7V-67285 or Leave_GN7V-49442 or Leave_GN7V-55616 or Leave_GN7V-58351 or Leave_GN7V-63644 or Leave_GN7V-64289 | -
Leave_MNXR146763_c: Leave R RXN-8773 c | Leave_NADP + Leave_XYLITOL <=> Leave_D-Xylopyranose + Leave_NADPH + Leave_PROTON | cytosol | - | - | -
Leave_RXN-13193-NADP_c: Leave R RXN-13193-NADP c | Leave_CPD1F-130 + 2 Leave_NADPH + 2 Leave_OXYGEN-MOLECULE + 2 Leave_PROTON => Leave_CPD1F-133 + 2 Leave_NADP + 2 Leave_WATER | cytosol | - | Leave_GN7V-65084 or Leave_GN7V-65254 or Leave_GN7V-64166 or Leave_GN7V-55112 or Leave_GN7V-52835 or Leave_GN7V-40637 or Leave_GN7V-42136 or Leave_GN7V-52084 or Leave_GN7V-52462 or Leave_GN7V-55376 or Leave_GN7V-55781 or Leave_GN7V-59812 or Leave_GN7V-62904 | -
Leave_H2O_pc: Leave R H2O pc | Leave_WATER [compartment p] <=> Leave_WATER [cytosol] | several | - | - | -
Leave_H2O_xc: Leave R H2O xc | Leave_WATER [compartment x] <=> Leave_WATER [cytosol] | several | - | - | -
Leave_PALMITATE_rev_xc: Leave R PALMITATE rev xc | 2 Leave_ATP [cytosol] + Leave_PALMITATE [cytosol] + 2 Leave_WATER [cytosol] => 2 Leave_ADP [cytosol] + Leave_PALMITATE [compartment x] + 2 Leave_PROTON [cytosol] + 2 Leave_Pi [cytosol] | several | - | - | -
Leave_RXN-13193-NAD_c: Leave R RXN-13193-NAD c | Leave_CPD1F-130 + 2 Leave_NADH + 2 Leave_OXYGEN-MOLECULE + 2 Leave_PROTON => Leave_CPD1F-133 + 2 Leave_NAD + 2 Leave_WATER | cytosol | - | Leave_GN7V-65084 or Leave_GN7V-65254 or Leave_GN7V-64166 or Leave_GN7V-55112 or Leave_GN7V-52835 or Leave_GN7V-40637 or Leave_GN7V-42136 or Leave_GN7V-52084 or Leave_GN7V-52462 or Leave_GN7V-55376 or Leave_GN7V-55781 or Leave_GN7V-59812 or Leave_GN7V-62904 | -
Leave_MNXR102525_c: Leave R PHOSPHOENOLPYRUVATE-PHOSPHATASE-RXN c | Leave_PHOSPHO-ENOL-PYRUVATE + Leave_WATER => Leave_PYRUVATE + Leave_Pi | cytosol | - | Leave_GN7V-49321 or Leave_GN7V-43544 or Leave_GN7V-42958 or Leave_GN7V-42150 or Leave_GN7V-46716 or Leave_GN7V-58640 | -
Leave_MNXR103379_c: Leave R RXN-6161 c | Leave_PROTON + Leave_PYRUVATE => Leave_ACETALD + Leave_CARBON-DIOXIDE | cytosol | - | - | -
Leave_ACETALD_cm: Leave R ACETALD cm | Leave_ACETALD [cytosol] + 0.25 Leave_ATP [cytosol] + 0.25 Leave_WATER [cytosol] => Leave_ACETALD [mitochondrion] + 0.25 Leave_ADP [cytosol] + 0.25 Leave_PROTON [cytosol] + 0.25 Leave_Pi [cytosol] | several | - | - | -
Leave_MNXR118496_c: Leave R RXN-14047 c | Leave_CIT + Leave_PROTON => Leave_THREO-DS-ISO-CITRATE | cytosol | - | Leave_GN7V-65505 or Leave_GN7V-65581 or Leave_GN7V-66543 or Leave_GN7V-66916 or Leave_GN7V-60027 or Leave_GN7V-52038 or Leave_GN7V-56776 or Leave_GN7V-58050 or Leave_GN7V-55513 or Leave_GN7V-42623 or Leave_GN7V-46281 or Leave_GN7V-54208 or Leave_GN7V-56050 or Leave_GN7V-58920 | -
Leave_THREO-DS-ISO-CITRATE_cx: Leave R THREO-DS-ISO-CITRATE cx | 0.25 Leave_ATP [cytosol] + Leave_THREO-DS-ISO-CITRATE [cytosol] + 0.25 Leave_WATER [cytosol] => 0.25 Leave_ADP [cytosol] + 0.25 Leave_PROTON [cytosol] + 0.25 Leave_Pi [cytosol] + Leave_THREO-DS-ISO-CITRATE [compartment x] | several | - | - | -
Leave_THREO-DS-ISO-CITRATE_xc: Leave R THREO-DS-ISO-CITRATE xc | 0.25 Leave_ATP [cytosol] + Leave_THREO-DS-ISO-CITRATE [compartment x] + 0.25 Leave_WATER [cytosol] => 0.25 Leave_ADP [cytosol] + 0.25 Leave_PROTON [cytosol] + 0.25 Leave_Pi [cytosol] + Leave_THREO-DS-ISO-CITRATE [cytosol] | several | - | - | -
Leave_MNXR119302_c: Leave R RXN-15348 c | Leave_HS + Leave_OXIDIZED-GLUTATHIONE + 2 Leave_PROTON => Leave_CPD-11281 + Leave_GLUTATHIONE | cytosol | - | - | -
Leave_MNXR149637_c: Leave R RXN-2581 c | Leave_CPD-412 + Leave_NADPH + Leave_OXYGEN-MOLECULE + Leave_PROTON => Leave_CAFFEOYLSHIKIMATE + Leave_NADP + Leave_WATER | cytosol | - | - | -
Leave_MNXR117737_c: Leave R RXN-12754 c | Leave_NADH + Leave_WATER => Leave_CPD0-2472 | cytosol | - | - | -
Leave_MNXR113637_c: Leave R RXN-12752 c | Leave_CPD0-2472 <=> Leave_CPD-653 | cytosol | - | Leave_GN7V-51722 or Leave_GN7V-65459 | -
Leave_MNXR101932_c: Leave R RXN-14220 c | Leave_DUDP + Leave_WATER => Leave_DUMP + Leave_PROTON + Leave_Pi | cytosol | - | - | -
Leave_RXN-3522_c: Leave R RXN-3522 c | 2 Leave_CPD-318 + Leave_NADPH + Leave_PROTON => 2 Leave_ASCORBATE + Leave_NADP | cytosol | - | Leave_GN7V-44811 or Leave_GN7V-50498 | -
Leave_MNXR140566_c: Leave R RXN-15598 c | Leave_ASCORBATE + Leave_IRON(III) => Leave_CPD-318 + Leave_IRON(II) + Leave_PROTON | cytosol | - | Leave_GN7V-64707 or Leave_GN7V-64928 or Leave_GN7V-65229 or Leave_GN7V-65497 or Leave_GN7V-65854 or Leave_GN7V-65857 or Leave_GN7V-66020 or Leave_GN7V-66801 or Leave_GN7V-67016 or Leave_GN7V-67167 or Leave_GN7V-67188 | -
Leave_MNXR117620_c: Leave R RXN-12541 c | 2 Leave_IRON(II) + 2 Leave_OXYGEN-MOLECULE => 2 Leave_IRON(III) + 2 Leave_SUPER-OXIDE | cytosol | - | - | -
Leave_MNXR104498_c: Leave R SUPEROX-DISMUT-RXN c | 2 Leave_PROTON + 2 Leave_SUPER-OXIDE => Leave_HYDROGEN-PEROXIDE + Leave_OXYGEN-MOLECULE | cytosol | - | Leave_GN7V-44609 or Leave_GN7V-45494 or Leave_GN7V-46596 or Leave_GN7V-47450 or Leave_GN7V-48220 or Leave_GN7V-53680 or Leave_GN7V-56310 or Leave_GN7V-56419 or Leave_GN7V-58175 or Leave_GN7V-59212 or Leave_GN7V-60028 or Leave_GN7V-60793 or Leave_GN7V-63353 | -
Leave_O2_mc: Leave R O2 mc | Leave_OXYGEN-MOLECULE [mitochondrion] <=> Leave_OXYGEN-MOLECULE [cytosol] | several | - | - | -
Leave_O2_pc: Leave R O2 pc | Leave_OXYGEN-MOLECULE [compartment p] <=> Leave_OXYGEN-MOLECULE [cytosol] | several | - | - | -
Leave_O2_xc: Leave R O2 xc | Leave_OXYGEN-MOLECULE [compartment x] <=> Leave_OXYGEN-MOLECULE [cytosol] | several | - | - | -
Leave_MNXR140743_c: Leave R RXN-3541 c | 4 Leave_ASCORBATE + Leave_OXYGEN-MOLECULE => 4 Leave_CPD-318 + 2 Leave_WATER | cytosol | - | Leave_GN7V-57447 or Leave_GN7V-64865 or Leave_GN7V-65132 or Leave_GN7V-65763 or Leave_GN7V-67081 or Leave_GN7V-41165 or Leave_GN7V-43327 or Leave_GN7V-44413 or Leave_GN7V-44943 or Leave_GN7V-46078 or Leave_GN7V-46284 or Leave_GN7V-46719 or Leave_GN7V-46888 or Leave_GN7V-47961 or Leave_GN7V-48323 or Leave_GN7V-50015 or Leave_GN7V-50126 or Leave_GN7V-50339 or Leave_GN7V-50827 or Leave_GN7V-51494 or Leave_GN7V-54886 or Leave_GN7V-56941 or Leave_GN7V-57451 or Leave_GN7V-58255 or Leave_GN7V-58366 or Leave_GN7V-58802 or Leave_GN7V-59112 or Leave_GN7V-59662 or Leave_GN7V-60330 or Leave_GN7V-61726 or Leave_GN7V-62304 | -
Leave_MNXR96949_c: Leave R RXN-14455 c | Leave_ATP + Leave_WATER => Leave_ADP + Leave_PROTON + Leave_Pi | cytosol | - | Leave_GN7V-64328 or Leave_GN7V-63763 or Leave_GN7V-59912 or Leave_GN7V-41546 or Leave_GN7V-57903 or Leave_GN7V-59410 or Leave_GN7V-43329 or Leave_GN7V-44929 or Leave_GN7V-43906 or Leave_GN7V-57721 or Leave_GN7V-48088 | -
Leave_RXN-5461_c: Leave R RXN-5461 c | Leave_DTDP-DEOH-DEOXY-GLUCOSE + Leave_NADPH + Leave_PROTON => Leave_DTDP-RHAMNOSE + Leave_NADP | cytosol | - | Leave_GN7V-50085 or Leave_GN7V-49040 or Leave_GN7V-63844 | -
Leave_DTDPRHAMSYNTHMULTI-RXN_c: Leave R DTDPRHAMSYNTHMULTI-RXN c | Leave_DTDP-RHAMNOSE + Leave_NAD => Leave_DTDP-DEOH-DEOXY-GLUCOSE + Leave_NADH + Leave_PROTON | cytosol | - | Leave_GN7V-50085 or Leave_GN7V-49040 or Leave_GN7V-63844 | -
Leave_RXN-7978-NAD_c: Leave R RXN-7978-NAD c | Leave_CPD1F-130 + Leave_NADH + Leave_OXYGEN-MOLECULE + Leave_PROTON => Leave_CPD1F-131 + Leave_NAD + Leave_WATER | cytosol | - | Leave_GN7V-65084 or Leave_GN7V-65254 or Leave_GN7V-40637 or Leave_GN7V-42136 or Leave_GN7V-52084 or Leave_GN7V-52462 or Leave_GN7V-52835 or Leave_GN7V-55112 or Leave_GN7V-55376 or Leave_GN7V-55781 or Leave_GN7V-59812 or Leave_GN7V-62904 or Leave_GN7V-64166 | -
Leave_RXN-1461_c: Leave R RXN-1461 c | Leave_SUCROSE + Leave_WATER => Leave_ALPHA-GLUCOSE + Leave_BETA-D-FRUCTOSE | cytosol | - | Leave_GN7V-64654 or Leave_GN7V-64800 or Leave_GN7V-65382 or Leave_GN7V-65484 or Leave_GN7V-65620 or Leave_GN7V-65687 or Leave_GN7V-66198 or Leave_GN7V-66205 or Leave_GN7V-66635 or Leave_GN7V-66689 | -
Leave_MNXR145339_c: Leave R KETOHEXOKINASE-RXN c | Leave_ATP + Leave_BETA-D-FRUCTOSE => Leave_ADP + Leave_FRU1P + Leave_PROTON | cytosol | - | Leave_GN7V-64739 | -
Leave_MNXR151311_c: Leave R RXN-5481 c | Leave_CPD-663 + Leave_NADPH + Leave_PROTON => Leave_NADP + Leave_UDP-L-RHAMNOSE | cytosol | - | Leave_GN7V-50085 or Leave_GN7V-49040 or Leave_GN7V-63844 | -
Leave_RXN-7978-NADP_c: Leave R RXN-7978-NADP c | Leave_CPD1F-130 + Leave_NADPH + Leave_OXYGEN-MOLECULE + Leave_PROTON => Leave_CPD1F-131 + Leave_NADP + Leave_WATER | cytosol | - | Leave_GN7V-65084 or Leave_GN7V-65254 or Leave_GN7V-40637 or Leave_GN7V-42136 or Leave_GN7V-52084 or Leave_GN7V-52462 or Leave_GN7V-52835 or Leave_GN7V-55112 or Leave_GN7V-55376 or Leave_GN7V-55781 or Leave_GN7V-59812 or Leave_GN7V-62904 or Leave_GN7V-64166 | -
Leave_MNXR114398_c: Leave R RXN-15123 c | Leave_CPD-16013 + Leave_WATER => Leave_2-OXOBUTANOATE + Leave_AMMONIUM | cytosol | - | - | -
Leave_2OXOBUT-TRANS_cp: Leave R 2OXOBUT-TRANS cp | Leave_2-OXOBUTANOATE [cytosol] + 0.25 Leave_ATP [cytosol] + 0.25 Leave_WATER [cytosol] => Leave_2-OXOBUTANOATE [compartment p] + 0.25 Leave_ADP [cytosol] + 0.25 Leave_PROTON [cytosol] + 0.25 Leave_Pi [cytosol] | several | - | - | -
Leave_2OXOBUT-TRANS_pc: Leave R 2OXOBUT-TRANS pc | Leave_2-OXOBUTANOATE [compartment p] + 0.25 Leave_ATP [cytosol] + 0.25 Leave_WATER [cytosol] => Leave_2-OXOBUTANOATE [cytosol] + 0.25 Leave_ADP [cytosol] + 0.25 Leave_PROTON [cytosol] + 0.25 Leave_Pi [cytosol] | several | - | - | -
Leave_RXN-7979-NADP_c: Leave R RXN-7979-NADP c | Leave_CPD1F-131 + Leave_NADPH + Leave_OXYGEN-MOLECULE + Leave_PROTON => Leave_CPD1F-133 + Leave_NADP + Leave_WATER | cytosol | - | Leave_GN7V-65084 or Leave_GN7V-65254 or Leave_GN7V-40637 or Leave_GN7V-42136 or Leave_GN7V-52084 or Leave_GN7V-52462 or Leave_GN7V-52835 or Leave_GN7V-55112 or Leave_GN7V-55376 or Leave_GN7V-55781 or Leave_GN7V-59812 or Leave_GN7V-62904 or Leave_GN7V-64166 | -
Leave_MNXR114399_c: Leave R RXN-15127 c | Leave_CPD-16015 + Leave_WATER => Leave_AMMONIUM + Leave_PYRUVATE | cytosol | - | Leave_GN7V-64685 or Leave_GN7V-65708 or Leave_GN7V-65952 or Leave_GN7V-66224 | -
Leave_PYRUVATE_H+_cm: Leave R PYRUVATE H+ cm | 0.25 Leave_ATP [cytosol] + Leave_PYRUVATE [cytosol] + 0.25 Leave_WATER [cytosol] => 0.25 Leave_ADP [cytosol] + 0.25 Leave_PROTON [cytosol] + Leave_PYRUVATE [mitochondrion] + 0.25 Leave_Pi [cytosol] | several | - | - | -
Leave_RXN-7979-NAD_c: Leave R RXN-7979-NAD c | Leave_CPD1F-131 + Leave_NADH + Leave_OXYGEN-MOLECULE + Leave_PROTON => Leave_CPD1F-133 + Leave_NAD + Leave_WATER | cytosol | - | Leave_GN7V-65084 or Leave_GN7V-65254 or Leave_GN7V-40637 or Leave_GN7V-42136 or Leave_GN7V-52084 or Leave_GN7V-52462 or Leave_GN7V-52835 or Leave_GN7V-55112 or Leave_GN7V-55376 or Leave_GN7V-55781 or Leave_GN7V-59812 or Leave_GN7V-62904 or Leave_GN7V-64166 | -
Leave_MNXR121739_c: Leave R RXN-4704 c | Leave_CPD-4564 + Leave_WATER => Leave_CPD-4563 + Leave_MALONATE + Leave_PROTON | cytosol | - | - | -
Leave_MNXR151377_c: Leave R RXN4FS-12 c | Leave_GDP-L-GALACTOSE + Leave_MANNOSE-1P + 2 Leave_PROTON => Leave_CPDQT-4 + Leave_GDP-MANNOSE | cytosol | - | Leave_GN7V-42813 or Leave_GN7V-60188 or Leave_GN7V-53871 or Leave_GN7V-53190 | -
Leave_MNXR145514_c: Leave R MANNPGUANYLTRANGDP-RXN c | Leave_GDP-MANNOSE + Leave_Pi => Leave_GDP + Leave_MANNOSE-1P + Leave_PROTON | cytosol | - | Leave_GN7V-64368 or Leave_GN7V-42813 or Leave_GN7V-51872 or Leave_GN7V-60188 or Leave_GN7V-53871 or Leave_GN7V-53190 | -
Leave_MNXR123655_c: Leave R RXN4FS-13 c | Leave_GDP-L-GALACTOSE + Leave_GLC-1-P + 2 Leave_PROTON => Leave_CPDQT-4 + Leave_GDP-D-GLUCOSE | cytosol | - | Leave_GN7V-42813 or Leave_GN7V-60188 or Leave_GN7V-53871 or Leave_GN7V-53190 | -
Leave_CELLULOSE-SYNTHASE-GDP-FORMING-RXN_c: Leave R CELLULOSE-SYNTHASE-GDP-FORMING-RXN c | Leave_GDP-D-GLUCOSE => Leave_CELLULOSE + Leave_GDP + Leave_PROTON | cytosol | - | Leave_GN7V-51037 or Leave_GN7V-62964 or Leave_GN7V-47877 or Leave_GN7V-57979 or Leave_GN7V-41012 or Leave_GN7V-46950 | -
Leave_MNXR147593_c: Leave R TRANS-CINNAMATE-4-MONOOXYGENASE-RXN c | Leave_CPD-674 + Leave_NADPH + Leave_OXYGEN-MOLECULE + Leave_PROTON => Leave_COUMARATE + Leave_NADP + Leave_WATER | cytosol | - | Leave_GN7V-61551 or Leave_GN7V-46708 or Leave_GN7V-58916 or Leave_GN7V-59177 | -
Leave_RXN0-5001_c: Leave R RXN0-5001 c | Leave_WATER + Leave_XYLAN => Leave_D-Xylopyranose | cytosol | - | Leave_GN7V-50077 or Leave_GN7V-49676 or Leave_GN7V-47116 | -
Leave_MNXR123213_c: Leave R RXN0-5185 c | Leave_CPD-2961 + Leave_WATER => Leave_GLUCONATE + Leave_Pi | cytosol | - | Leave_GN7V-49321 or Leave_GN7V-43544 or Leave_GN7V-42958 or Leave_GN7V-42150 or Leave_GN7V-46716 or Leave_GN7V-58640 | -
Leave_DHAP_Pi_pc: Leave R DHAP Pi pc | Leave_DIHYDROXY-ACETONE-PHOSPHATE [compartment p] + Leave_Pi [cytosol] <=> Leave_DIHYDROXY-ACETONE-PHOSPHATE [cytosol] + Leave_Pi [compartment p] | several | - | - | -
Leave_PEP_Pi_pc: Leave R PEP Pi pc | Leave_PHOSPHO-ENOL-PYRUVATE [compartment p] + Leave_Pi [cytosol] <=> Leave_PHOSPHO-ENOL-PYRUVATE [cytosol] + Leave_Pi [compartment p] | several | - | - | -
Leave_MNXR116110_c: Leave R PEPCARBOX-RXN c | Leave_HCO3 + Leave_PHOSPHO-ENOL-PYRUVATE => Leave OXALACETIC ACID + Leave_Pi | cytosol | - | Leave_GN7V-40511 or Leave_GN7V-42875 or Leave_GN7V-42956 or Leave_GN7V-42981 or Leave_GN7V-44774 or Leave_GN7V-46591 or Leave_GN7V-48672 or Leave_GN7V-49116 or Leave_GN7V-53580 or Leave_GN7V-54362 or Leave_GN7V-55737 or Leave_GN7V-57825 or Leave_GN7V-60296 or Leave_GN7V-60392 or Leave_GN7V-61034 or Leave_GN7V-63575 | -
Leave_OAA_MAL_mc: Leave R OAA MAL mc | Leave_MAL [cytosol] + Leave OXALACETIC ACID [mitochondrion] <=> Leave_MAL [mitochondrion] + Leave OXALACETIC ACID [cytosol] | several | - | - | -
Leave_OAA_cx: Leave R OAA cx | 0.25 Leave_ATP [cytosol] + Leave OXALACETIC ACID [cytosol] + 0.25 Leave_WATER [cytosol] => 0.25 Leave_ADP [cytosol] + Leave OXALACETIC ACID [compartment x] + 0.25 Leave_PROTON [cytosol] + 0.25 Leave_Pi [cytosol] | several | - | - | -
TSR_PROTON | 0.25 Leave_ATP + 0.75 Leave_PROTON + 0.25 Leave_WATER + 0.25 Root_ATP + 0.25 Root_WATER => 0.25 Leave_ADP + 0.25 Leave_Pi + 0.25 Root_ADP + 1.25 Root_PROTON + 0.25 Root_Pi | cytosol | - | - | -
Leave_SUC_Pi_mc: Leave R SUC Pi mc | Leave_Pi [cytosol] + Leave_SUC [mitochondrion] <=> Leave_Pi [mitochondrion] + Leave_SUC [cytosol] | several | - | - | -
Leave_Mitochondrial_ATP_Synthase_m: Leave R Mitochondrial ATP Synthase m | 3 Leave_ADP + 3 Leave_Pi + 10 Leave_Pumped-PROTON => 3 Leave_ATP + 7 Leave_PROTON + 3 Leave_WATER | mitochondrion | - | - | -
Leave_PROTON_mc: Leave R PROTON mc | 0.25 Leave_ATP [cytosol] + Leave_PROTON [mitochondrion] + 0.25 Leave_WATER [cytosol] => 0.25 Leave_ADP [cytosol] + 1.25 Leave_PROTON [cytosol] + 0.25 Leave_Pi [cytosol] | several | - | - | -
Bacteroid_PHB_DEPOLY_c | Leave_WATER + Bacteroid_phb <=> Bacteroid_bhb + Leave_PROTON | cytosol | - | - | -
Leave_PROTON_cm: Leave R PROTON cm | 0.25 Leave_ATP [cytosol] + 0.75 Leave_PROTON [cytosol] + 0.25 Leave_WATER [cytosol] => 0.25 Leave_ADP [cytosol] + Leave_PROTON [mitochondrion] + 0.25 Leave_Pi [cytosol] | several | - | - | -
Leave_Pi_H+_cm: Leave R Pi H+ cm | 0.25 Leave_ATP [cytosol] + 0.75 Leave_Pi [cytosol] + 0.25 Leave_WATER [cytosol] => 0.25 Leave_ADP [cytosol] + 0.25 Leave_PROTON [cytosol] + Leave_Pi [mitochondrion] | several | - | - | -
Leave_PROTON_cp: Leave R PROTON cp | 0.25 Leave_ATP [cytosol] + 0.75 Leave_PROTON [cytosol] + 0.25 Leave_WATER [cytosol] => 0.25 Leave_ADP [cytosol] + Leave_PROTON [compartment p] + 0.25 Leave_Pi [cytosol] | several | - | - | -
Leave_MNXR99609_p: Leave R 1.18.1.2-RXN p | Leave_NADP + Leave_PROTON + 2 Leave_Reduced-ferredoxins <=> Leave_NADPH + 2 Leave_Oxidized-ferredoxins | compartment p | - | Leave_GN7V-54359 or Leave_GN7V-40932 or Leave_GN7V-58700 or Leave_GN7V-42256 or Leave_GN7V-51716 or Leave_GN7V-52078 | -
Leave_RXN490-3650_p: Leave R RXN490-3650 p | Leave_Oxidized-ferredoxins + Leave_Photon + Leave_Plastocyanin-Reduced => Leave_Oxidized-Plastocyanins + Leave_Reduced-ferredoxins | compartment p | - | Leave_GN7V-64816 or Leave_GN7V-64885 or Leave_GN7V-64889 or Leave_GN7V-65223 or Leave_GN7V-65304 or Leave_GN7V-65416 or Leave_GN7V-65470 or Leave_GN7V-65473 or Leave_GN7V-65532 or Leave_GN7V-66552 or Leave_GN7V-66596 or Leave_GN7V-66956 or Leave_GN7V-67220 or Leave_GN7V-42304 or Leave_GN7V-44692 or Leave_GN7V-49984 or Leave_GN7V-52725 or Leave_GN7V-53595 or Leave_GN7V-55072 or Leave_GN7V-55275 or Leave_GN7V-60878 or Leave_GN7V-62209 | -
Leave_Linolenoyl-ACP-desaturase_p: Leave R Linolenoyl-ACP-desaturase p | Leave_Linoleoyl-ACPs + Leave_OXYGEN-MOLECULE + 3 Leave_PROTON + 2 Leave_Reduced-ferredoxins => Leave_Linolenoyl-ACPs + 2 Leave_Oxidized-ferredoxins + 2 Leave_WATER | compartment p | - | - | -
Leave_Alpha-Linolenoyl-ACP-hydrolase_p: Leave R Alpha-Linolenoyl-ACP-hydrolase p | Leave_Linolenoyl-ACPs + Leave_WATER => Leave_ACP + Leave LINOLENIC ACID + Leave_PROTON | compartment p | - | - | -
Leave_MNXR145329_p: Leave R 2.3.1.180-RXN p | Leave_ACETYL-COA + Leave_MALONYL-ACP + Leave_PROTON => Leave_Acetoacetyl-ACPs + Leave_CARBON-DIOXIDE + Leave_CO-A | compartment p | - | Leave_GN7V-50614 or Leave_GN7V-56900 or Leave_GN7V-42109 | -
Leave_MNXR152673_p: Leave R RXN-9514 p | Leave_Acetoacetyl-ACPs + Leave_NADPH + Leave_PROTON => Leave_Beta-3-hydroxybutyryl-ACPs + Leave_NADP | compartment p | - | - | -
Leave_MNXR115649_p: Leave R 6PGLUCONDEHYDROG-RXN p | Leave_CPD-2961 + Leave_NADP => Leave_CARBON-DIOXIDE + Leave_NADPH + Leave_RIBULOSE-5P | compartment p | - | - | -
Leave_._p: Leave R RXN0-5224 p | Leave_HCO3 + Leave_PROTON <=> Leave_CARBON-DIOXIDE + Leave_WATER | compartment p | - | - | -
Leave_MNXR147850_p: Leave R 3.1.2.14-RXN p | Leave_Oleoyl-ACPs + Leave_WATER => Leave_ACP + Leave_OLEATE-CPD + Leave_PROTON | compartment p | - | Leave_GN7V-58550 or Leave_GN7V-63640 or Leave_GN7V-57616 or Leave_GN7V-60234 or Leave_GN7V-46107 or Leave_GN7V-62767 or Leave_GN7V-48299 or Leave_GN7V-48470 or Leave_GN7V-54418 or Leave_GN7V-59092 or Leave_GN7V-52771 or Leave_GN7V-40651 | -
Leave_MNXR97523_p: Leave R ACETOLACTREDUCTOISOM-RXN p | Leave_2-ACETO-LACTATE + Leave_NADPH + Leave_PROTON => Leave_CPD-13357 + Leave_NADP | compartment p | - | Leave_GN7V-57181 or Leave_GN7V-50702 or Leave_GN7V-43829 or Leave_GN7V-61805 or Leave_GN7V-61743 | -
Leave_MNXR97358_p: Leave R DIHYDROXYISOVALDEHYDRAT-RXN p | Leave_CPD-13357 => Leave_2-KETO-ISOVALERATE + Leave_WATER | compartment p | - | Leave_GN7V-56374 | -
Leave_MNXR115952_p: Leave R GLYOHMETRANS-RXN p | Leave_SER + Leave_THF <=> Leave_GLY + Leave_METHYLENE-THF + Leave_WATER | compartment p | - | Leave_GN7V-64595 or Leave_GN7V-65272 or Leave_GN7V-66551 or Leave_GN7V-41277 or Leave_GN7V-43993 or Leave_GN7V-46375 or Leave_GN7V-47833 or Leave_GN7V-48482 or Leave_GN7V-51431 or Leave_GN7V-52617 or Leave_GN7V-52972 or Leave_GN7V-54123 or Leave_GN7V-56574 or Leave_GN7V-59189 or Leave_GN7V-60271 or Leave_GN7V-61285 or Leave_GN7V-63027 or Leave_GN7V-63134 or Leave_GN7V-63905 | -
Leave_METHYLENE-THF_pc: Leave R METHYLENE-THF pc | 0.25 Leave_ATP [cytosol] + Leave_METHYLENE-THF [compartment p] + 0.25 Leave_WATER [cytosol] => 0.25 Leave_ADP [cytosol] + Leave_METHYLENE-THF [cytosol] + 0.25 Leave_PROTON [cytosol] + 0.25 Leave_Pi [cytosol] | several | - | - | -
Leave_METHYLENE-THF_cm: Leave R METHYLENE-THF cm | 0.25 Leave_ATP [cytosol] + Leave_METHYLENE-THF [cytosol] + 0.25 Leave_WATER [cytosol] => 0.25 Leave_ADP [cytosol] + Leave_METHYLENE-THF [mitochondrion] + 0.25 Leave_PROTON [cytosol] + 0.25 Leave_Pi [cytosol] | several | - | - | -
Leave_MNXR123914_m: Leave R THYMIDYLATESYN-RXN m | Leave_DUMP + Leave_METHYLENE-THF => Leave_DIHYDROFOLATE + Leave_TMP | mitochondrion | - | Leave_GN7V-54769 or Leave_GN7V-59039 or Leave_GN7V-62268 or Leave_GN7V-62526 or Leave_G-7081 | -
Leave_TMP_mc: Leave R TMP mc | 0.25 Leave_ATP [cytosol] + Leave_TMP [mitochondrion] + 0.25 Leave_WATER [cytosol] => 0.25 Leave_ADP [cytosol] + 0.25 Leave_PROTON [cytosol] + 0.25 Leave_Pi [cytosol] + Leave_TMP [cytosol] | several | - | - | -
Leave_PROTON_cx: Leave R PROTON cx | 0.25 Leave_ATP [cytosol] + 0.75 Leave_PROTON [cytosol] + 0.25 Leave_WATER [cytosol] => 0.25 Leave_ADP [cytosol] + Leave_PROTON [compartment x] + 0.25 Leave_Pi [cytosol] | several | - | - | -
Leave_Pi_cx: Leave R Pi cx | 0.25 Leave_ATP [cytosol] + 0.75 Leave_Pi [cytosol] + 0.25 Leave_WATER [cytosol] => 0.25 Leave_ADP [cytosol] + 0.25 Leave_PROTON [cytosol] + Leave_Pi [compartment x] | several | - | - | -
Leave_Pi_xc: Leave R Pi xc | 0.25 Leave_ATP [cytosol] + Leave_Pi [compartment x] + 0.25 Leave_WATER [cytosol] => 0.25 Leave_ADP [cytosol] + 0.25 Leave_PROTON [cytosol] + 1.25 Leave_Pi [cytosol] | several | - | - | -
Leave_TMP_cm: Leave R TMP cm | 0.25 Leave_ATP [cytosol] + Leave_TMP [cytosol] + 0.25 Leave_WATER [cytosol] => 0.25 Leave_ADP [cytosol] + 0.25 Leave_PROTON [cytosol] + 0.25 Leave_Pi [cytosol] + Leave_TMP [mitochondrion] | several | - | - | -
Leave_METHYLENE-THF_mc: Leave R METHYLENE-THF mc | 0.25 Leave_ATP [cytosol] + Leave_METHYLENE-THF [mitochondrion] + 0.25 Leave_WATER [cytosol] => 0.25 Leave_ADP [cytosol] + Leave_METHYLENE-THF [cytosol] + 0.25 Leave_PROTON [cytosol] + 0.25 Leave_Pi [cytosol] | several | - | - | -
Leave_METHYLENE-THF_cp: Leave R METHYLENE-THF cp | 0.25 Leave_ATP [cytosol] + Leave_METHYLENE-THF [cytosol] + 0.25 Leave_WATER [cytosol] => 0.25 Leave_ADP [cytosol] + Leave_METHYLENE-THF [compartment p] + 0.25 Leave_PROTON [cytosol] + 0.25 Leave_Pi [cytosol] | several | - | - | -
Leave_GLY_pc: Leave R GLY pc | 0.25 Leave_ATP [cytosol] + Leave_GLY [compartment p] + 0.25 Leave_WATER [cytosol] => 0.25 Leave_ADP [cytosol] + Leave_GLY [cytosol] + 0.25 Leave_PROTON [cytosol] + 0.25 Leave_Pi [cytosol] | several | - | - | -
Leave_MNXR115938_c: Leave R GLYCINE--TRNA-LIGASE-RXN c | Leave_ATP + Leave_GLY-tRNAs + Leave_GLY => Leave_AMP + Leave_Charged-GLY-tRNAs + Leave_PPI | cytosol | - | Leave_GN7V-50397 or Leave_GN7V-50708 or Leave_GN7V-51187 or Leave_GN7V-58389 or Leave_GN7V-62933 | -
TSR_GLY | 0.25 Leave_ATP + Leave_GLY + 0.25 Leave_WATER + 0.25 Root_ATP + 0.25 Root_WATER => 0.25 Leave_ADP + 0.25 Leave_PROTON + 0.25 Leave_Pi + 0.25 Root_ADP + Root_GLY + 0.25 Root_PROTON + 0.25 Root_Pi | cytosol | - | - | -
TRS_PROTON | 0.25 Leave_ATP + 0.25 Leave_WATER + 0.25 Root_ATP + 0.75 Root_PROTON + 0.25 Root_WATER => 0.25 Leave_ADP + 1.25 Leave_PROTON + 0.25 Leave_Pi + 0.25 Root_ADP + 0.25 Root_Pi | cytosol | - | - | -
Root_MNXR146316_c: Root R ADPREDUCT-RXN c | Root_DADP + Root_Ox-Thioredoxin + Root_WATER <=> Root_ADP + Root_Red-Thioredoxin | cytosol | - | - | -
Root_ATP_ADP_Pi_pc: Root R ATP ADP Pi pc | Root_ADP [cytosol] + Root_ATP [compartment p] + Root_Pi [cytosol] <=> Root_ADP [compartment p] + Root_ATP [cytosol] + Root_Pi [compartment p] | several | - | - | -
TRS_AMMONIUM | 0.25 Leave_ATP + 0.25 Leave_WATER + Root_AMMONIUM + 0.25 Root_ATP + 0.25 Root_WATER => 0.25 Leave_ADP + Leave_AMMONIUM + 0.25 Leave_PROTON + 0.25 Leave_Pi + 0.25 Root_ADP + 0.25 Root_PROTON + 0.25 Root_Pi | cytosol | - | - | -
Root_MNXR148669_c: Root R 1.14.13.36-RXN c | Root_4-COUMAROYLQUINATE + Root_NADPH + Root_OXYGEN-MOLECULE + Root_PROTON => Root_CAFFEOYLQUINATE + Root_NADP + Root_WATER | cytosol | - | Root_GN7V-41511 | -
TRS_GLN | 0.25 Leave_ATP + 0.25 Leave_WATER + 0.25 Root_ATP + Root_GLN + 0.25 Root_WATER => 0.25 Leave_ADP + Leave_GLN + 0.25 Leave_PROTON + 0.25 Leave_Pi + 0.25 Root_ADP + 0.25 Root_PROTON + 0.25 Root_Pi | cytosol | - | - | -
Root_MNXR114983_c: Root R 1.5.1.20-RXN c | Root_METHYLENE-THF + Root_NADH + Root_PROTON => Root_5-METHYL-THF + Root_NAD | cytosol | - | Root_GN7V-52161 or Root_GN7V-63761 | -
Root_5-METHYL-THF_cp: Root R 5-METHYL-THF cp | Root_5-METHYL-THF [cytosol] + 0.25 Root_ATP [cytosol] + 0.25 Root_WATER [cytosol] => Root_5-METHYL-THF [compartment p] + 0.25 Root_ADP [cytosol] + 0.25 Root_PROTON [cytosol] + 0.25 Root_Pi [cytosol] | several | - | - | -
Root_2KG_CIT_mc: Root R 2KG CIT mc | Root_2-KETOGLUTARATE [mitochondrion] + Root_CIT [cytosol] + Root_PROTON [cytosol] <=> Root_2-KETOGLUTARATE [cytosol] + Root_CIT [mitochondrion] + Root_PROTON [mitochondrion] | several | - | - | -
Root_CIT_ACONITATE_mc: Root R CIT ACONITATE mc | Root_CIS-ACONITATE [cytosol] + Root_CIT [mitochondrion] <=> Root_CIS-ACONITATE [mitochondrion] + Root_CIT [cytosol] | several | - | - | -
Root_MAL_CIT_mc: Root R MAL CIT mc | Root_CIT [cytosol] + Root_MAL [mitochondrion] + Root_PROTON [cytosol] <=> Root_CIT [mitochondrion] + Root_MAL [cytosol] + Root_PROTON [mitochondrion] | several | - | - | -
Root_SUC_CIT_mc: Root R SUC CIT mc | Root_CIT [cytosol] + Root_PROTON [cytosol] + Root_SUC [mitochondrion] <=> Root_CIT [mitochondrion] + Root_PROTON [mitochondrion] + Root_SUC [cytosol] | several | - | - | -
Root_MNXR139901_m: Root R 1.10.2.2-RXN m | 2 Root_Cytochromes-C-Oxidized + 2 Root_PROTON + Root_Ubiquinols => 2 Root_Cytochromes-C-Reduced + 4 Root_Pumped-PROTON + Root_Ubiquinones | mitochondrion | - | Root_GN7V-62533 or Root_GN7V-58054 or Root_GN7V-56641 or Root_GN7V-50242 or Root_GN7V-58854 or Root_GN7V-58656 or Root_GN7V-65609 | -
Root_1.5.5.1-RXN_m: Root R 1.5.5.1-RXN m | Root_ETF-Reduced + Root_Ubiquinones => Root_ETF-Oxidized + Root_PROTON + Root_Ubiquinols | mitochondrion | - | Root_GN7V-65935 or Root_GN7V-43893 | -
Root_ACTCOA_m: Root R ACTCOA m | Root_3-KETOBUTYRATE + Root_ACETYL-COA <=> Root_ACETOACETYL-COA + Root_ACET + Root_PROTON | mitochondrion | - | - | -
Root_MNXR140037_m: Root R CYTOCHROME-C-OXIDASE-RXN m | 4 Root_Cytochromes-C-Reduced + Root_OXYGEN-MOLECULE + 8 Root_PROTON => 4 Root_Cytochromes-C-Oxidized + 4 Root_Pumped-PROTON + 2 Root_WATER | mitochondrion | - | Root_GN7V-64745 or Root_GN7V-64942 or Root_GN7V-65492 or Root_GN7V-66112 or Root_GN7V-66335 or Root_GN7V-66408 or Root_GN7V-67132 or Root_GN7V-40494 or Root_GN7V-43583 or Root_GN7V-44134 or Root_GN7V-48949 or Root_GN7V-52361 or Root_GN7V-55853 or Root_GN7V-57584 or Root_GN7V-58965 or Root_GN7V-61741 | -
Root_MNXR140061_m: Root R GALACTONOLACTONE-DEHYDROGENASE-RXN m | Root_CPD-330 + 2 Root_Cytochromes-C-Oxidized => Root_ASCORBATE + 2 Root_Cytochromes-C-Reduced + 3 Root_PROTON | mitochondrion | - | Root_GN7V-51519 or Root_GN7V-60364 | -
Root_ASCORBATE_CPD-330_mc: Root R ASCORBATE CPD-330 mc | Root_ASCORBATE [mitochondrion] + Root_CPD-330 [cytosol] <=> Root_ASCORBATE [cytosol] + Root_CPD-330 [mitochondrion] | several | - | - | -
Root_RXN-12440_c: Root R RXN-12440 c | Root_ASCORBATE + Root_HYDROGEN-PEROXIDE + Root_PROTON => Root_L-DEHYDRO-ASCORBATE + 2 Root_WATER | cytosol | - | Root_GN7V-51371 or Root_GN7V-66646 or Root_GN7V-67004 or Root_GN7V-66229 or Root_GN7V-64993 or Root_GN7V-57833 or Root_GN7V-51428 or Root_GN7V-51969 or Root_GN7V-41889 or Root_GN7V-53242 or Root_GN7V-46867 or Root_GN7V-66899 or Root_GN7V-61834 or Root_GN7V-41364 or Root_GN7V-44035 or Root_GN7V-59729 or Root_GN7V-63811 or Root_GN7V-56637 | -
TRS_L-ASPARTATE | 0.25 Leave_ATP + 0.25 Leave_WATER + 0.25 Root_ATP + Root_L-ASPARTATE + 0.25 Root_WATER => 0.25 Leave_ADP + Leave_L-ASPARTATE + 0.25 Leave_PROTON + 0.25 Leave_Pi + 0.25 Root_ADP + 0.25 Root_PROTON + 0.25 Root_Pi | cytosol | - | - | -
Leave_MNXR115727_c: Leave R ASPARTATE--TRNA-LIGASE-RXN c | Leave_ASP-tRNAs + Leave_ATP + Leave_L-ASPARTATE => Leave_AMP + Leave_Charged-ASP-tRNAs + Leave_PPI + Leave_PROTON | cytosol | - | Leave_GN7V-41292 or Leave_GN7V-41484 or Leave_GN7V-45004 or Leave_GN7V-53358 | -
TSR_L-ASPARTATE | 0.25 Leave_ATP + Leave_L-ASPARTATE + 0.25 Leave_WATER + 0.25 Root_ATP + 0.25 Root_WATER => 0.25 Leave_ADP + 0.25 Leave_PROTON + 0.25 Leave_Pi + 0.25 Root_ADP + Root_L-ASPARTATE + 0.25 Root_PROTON + 0.25 Root_Pi | cytosol | - | - | -
Root_MNXR115706_c: Root R ARGININE--TRNA-LIGASE-RXN c | Root_ARG-tRNAs + Root_ARG + Root_ATP + Root_PROTON => Root_AMP + Root_Charged-ARG-tRNAs + Root_PPI | cytosol | - | Root_GN7V-44795 or Root_GN7V-44963 or Root_GN7V-54401 or Root_GN7V-59835 or Root_GN7V-60250 | -
Root_MNXR145285_c: Root R INORGPYROPHOSPHAT-RXN c | Root_PPI + Root_WATER => Root_PROTON + 2 Root_Pi | cytosol | - | Root_GN7V-46444 or Root_GN7V-49466 or Root_GN7V-46090 or Root_GN7V-64113 or Root_GN7V-62885 or Root_GN7V-45335 or Root_GN7V-56475 or Root_GN7V-59272 or Root_GN7V-47792 or Root_GN7V-47565 or Root_GN7V-47076 or Root_GN7V-53102 or Root_GN7V-53619 or Root_GN7V-65081 or Root_GN7V-65632 or Root_GN7V-66359 or Root_GN7V-41666 or Root_GN7V-42119 or Root_GN7V-43763 or Root_GN7V-45923 or Root_GN7V-49114 or Root_GN7V-49735 or Root_GN7V-50412 or Root_GN7V-51924 or Root_GN7V-52041 or Root_GN7V-52653 or Root_GN7V-52861 or Root_GN7V-54500 or Root_GN7V-55259 or Root_GN7V-55782 or Root_GN7V-56148 or Root_GN7V-56190 or Root_GN7V-56434 or Root_GN7V-58080 or Root_GN7V-59401 or Root_GN7V-59535 or Root_GN7V-60217 or Root_GN7V-60448 or Root_GN7V-60665 or Root_GN7V-61407 or Root_GN7V-63272 or Root_GN7V-64459 | -
Root_MNXR152888_c: Root R FADSYN-RXN c | Root_ATP + Root_FMN + Root_PROTON => Root_FAD + Root_PPI | cytosol | - | Root_GN7V-49475 or Root_GN7V-59117 or Root_GN7V-61020 or Root_GN7V-62896 | -
Root_MNXR115927_c: Root R GLUTAMATE-DEHYDROGENASE-NADP+-RXN c | Root_GLT + Root_NADP + Root_WATER <=> Root_2-KETOGLUTARATE + Root_AMMONIUM + Root_NADPH + Root_PROTON | cytosol | - | Root_GN7V-43745 or Root_GN7V-45912 or Root_GN7V-50276 or Root_GN7V-53809 or Root_GN7V-63547 or Root_GN7V-63988 | -
TRN_AMMONIUM | 0.25 Bacteroid_h2o + 0.25 Nodule_ATP + 0.25 Nodule_MNXM2 + Root_AMMONIUM + 0.25 Root_ATP => 0.25 Nodule_ADP + Nodule_MNXM15 + 0.25 Nodule_MNXM1 + 0.25 Nodule_MNXM9 + 0.25 Root_ADP + 0.25 Root_PROTON + 0.25 Root_Pi | cytosol | - | - | -
EXCT_for_MNXM15[e] | 0.25 Nodule_ATP [cytosol] + Nodule_MNXM15 [cytosol] + 0.25 Nodule_MNXM2 [cytosol] => Bacteroid_MNXM15 [extracellular space] + 0.25 Nodule_ADP [cytosol] + 0.25 Nodule_MNXM1 [cytosol] + 0.25 Nodule_MNXM9 [cytosol] | several | - | - | -
Bacteroid_NH3t | Bacteroid_MNXM15 [extracellular space] <=> Bacteroid_nh3 [cytosol] | several | - | - | -
Bacteroid_MNXR144972: Bacteroid_GDH1 | Bacteroid glu L + Bacteroid_h2o + Bacteroid_nad <=> Bacteroid_akg + Bacteroid_h + Bacteroid_nadh + Bacteroid_nh3 | cytosol | - | Bacteroid_blr7995 | -
Bacteroid_ALCD2 | Bacteroid_etoh + Bacteroid_nad <=> Bacteroid_acald + Bacteroid_h + Bacteroid_nadh | cytosol | - | Bacteroid_blr3675 | -
Bacteroid_MASOR | Bacteroid_h2o + Bacteroid_msa + Bacteroid_nad <=> 2 Bacteroid_h + Bacteroid_malon + Bacteroid_nadh | cytosol | - | - | -
Bacteroid_MNXR145716: Bacteroid_MTHFR2 | Bacteroid_h + Bacteroid_mlthf + Bacteroid_nadh => Bacteroid_5mthf + Bacteroid_nad | cytosol | - | Bacteroid_bll1419 | -
Bacteroid_MNXR145718: Bacteroid_MTHFR3 | Bacteroid_5mthf + Bacteroid_nadp <=> Bacteroid_h + Bacteroid_mlthf + Bacteroid_nadph | cytosol | - | Bacteroid_bll1419 | -
Bacteroid_GHMT2 | Bacteroid_gly + Bacteroid_h2o + Bacteroid_mlthf <=> Bacteroid ser L + Bacteroid_thf | cytosol | - | Bacteroid_bll5033 | -
Bacteroid_SERD_L | Bacteroid ser L => Bacteroid_nh3 + Bacteroid_pyr | cytosol | - | Bacteroid_bll1413 | -
Bacteroid_PYROR | Bacteroid_h + Bacteroid_nadh + Bacteroid_nh3 + Bacteroid_pyr => Bacteroid ala L + Bacteroid_h2o + Bacteroid_nad | cytosol | - | Bacteroid_blr3179 | -
Bacteroid_ATPMR | Bacteroid_atp + Bacteroid_h2o => Bacteroid_adp + Bacteroid_h + Bacteroid_pi | cytosol | - | Bacteroid_bll0673 | -
Bacteroid_MNXR152728: Bacteroid_ABFPT | Bacteroid_atp + Bacteroid fru B <=> Bacteroid_adp + Bacteroid f6p B + Bacteroid_h | cytosol | - | Bacteroid_blr3227 | -
Bacteroid_APOBDC | Bacteroid_aopob + Bacteroid_h => Bacteroid_3a2opp + Bacteroid_co2 | cytosol | - | - | -
Bacteroid_MNXR102439: Bacteroid_PDX5PS | Bacteroid_3a2opp + Bacteroid_dxyl5p => 2 Bacteroid_h2o + 2 Bacteroid_h + Bacteroid_pdx5p + Bacteroid_pi | cytosol | - | Bacteroid_bll5064 | -
Bacteroid_ASPTA1 | Bacteroid_akg + Bacteroid asp L <=> Bacteroid glu L + Bacteroid_h + Bacteroid_oaa | cytosol | - | Bacteroid_bll7416 | -
Bacteroid_COAT1 | Bacteroid_acac + Bacteroid_accoa <=> Bacteroid_aacoa + Bacteroid_ac + Bacteroid_h | cytosol | - | Bacteroid_bll3461 | -
Bacteroid_COBOU | 4 Bacteroid_h [cytosol] + 0.5 Bacteroid_o2 [cytosol] + Bacteroid_q8h2 [cytosol] <=> 4 Bacteroid_MNXM1 [extracellular space] + Bacteroid_h2o [cytosol] + Bacteroid_q8 [cytosol] | several | - | (Bacteroid_blr1175) and (Bacteroid_blr1171) and (Bacteroid_blr1170) and Bacteroid_blr2763 and Bacteroid_blr2764 and Bacteroid_blr2766 and Bacteroid_bsr2765 | -
Bacteroid_MNXR153059: Bacteroid_ATPS4r | 4 Bacteroid_MNXM1 [extracellular space] + Bacteroid_adp [cytosol] + Bacteroid_pi [cytosol] => Bacteroid_atp [cytosol] + Bacteroid_h2o [cytosol] + 3 Bacteroid_h [cytosol] | several | - | (Bacteroid_bll1185) and Bacteroid_bsl1187 and Bacteroid_bll1188 and Bacteroid_bll0439 and Bacteroid_bll0440 and Bacteroid_bll0441 and Bacteroid_bll0442 and Bacteroid_bll0443 | -
Bacteroid_DGPT | Bacteroid fuc L + Bacteroid pnphis L <=> Bacteroid fuc1p L + 2 Bacteroid_h + Bacteroid his L p | cytosol | - | - | -
Bacteroid_MNXR153416: Bacteroid_DXPS | Bacteroid_g3p + Bacteroid_h + Bacteroid_pyr => Bacteroid_co2 + Bacteroid_dxyl5p | cytosol | - | Bacteroid_bll2651 | -
Bacteroid_MNXR96810: Bacteroid_CO2t | Bacteroid_MNXM13 [extracellular space] <=> Bacteroid_co2 [cytosol] | several | - | - | -
Bacteroid_MNXR100482: Bacteroid_HCO3E | Bacteroid_co2 + Bacteroid_h2o <=> Bacteroid_h + Bacteroid_hco3 | cytosol | - | Bacteroid_bll2065 | -
Bacteroid_FDXNRy | 2 Bacteroid_fdxrd + Bacteroid_h + Bacteroid_nadp <=> 2 Bacteroid_fdxox + Bacteroid_nadph | cytosol | - | Bacteroid_bll0100 | -
Bacteroid_FDXOXt | Bacteroid_MNXM178 [extracellular space] <=> Bacteroid_fdxox [cytosol] | several | - | - | -
Bacteroid_ICITOR | Bacteroid_icit + Bacteroid_nadp <=> Bacteroid_h + Bacteroid_nadph + Bacteroid_osucc | cytosol | - | Bacteroid_blr5747 | -
Bacteroid_OSUCCCOL | Bacteroid_h + Bacteroid_osucc => Bacteroid_akg + Bacteroid_co2 | cytosol | - | Bacteroid_blr5747 | -
Bacteroid_AKGD | Bacteroid_akg + Bacteroid_coa + Bacteroid_nad => Bacteroid_co2 + Bacteroid_nadh + Bacteroid_succoa | cytosol | - | Bacteroid_bll0452 and Bacteroid_bll0451 and (Bacteroid_blr3722) | -
Bacteroid_MNXR101660: Bacteroid_MMM | Bacteroid mmcoa R <=> Bacteroid_succoa | cytosol | - | Bacteroid_bll3054 | -
Bacteroid_MNXR99641: Bacteroid_FRD7 | 2 Bacteroid_h + Bacteroid_q8 + Bacteroid_succ => Bacteroid_fum + Bacteroid_q8h2 | cytosol | - | Bacteroid_blr0512 and Bacteroid_blr0513 and Bacteroid_blr0514 and Bacteroid_blr0515 | -
Bacteroid_MNXR153599: Bacteroid_SUCD1 | Bacteroid_fadh2 + Bacteroid_fum <=> Bacteroid_fad + Bacteroid_succ | cytosol | - | Bacteroid_blr0512 and Bacteroid_blr0513 and Bacteroid_blr0514 and Bacteroid_blr0515 | -
Bacteroid_PPCOAOR | Bacteroid_fadh2 + 2 Bacteroid_h + Bacteroid_pp2coa <=> Bacteroid_fad + Bacteroid_ppcoa | cytosol | - | Bacteroid_blr7270 | -
Bacteroid_HSCH | Bacteroid_3hpp + Bacteroid_coa + Bacteroid_h <=> Bacteroid_3hpcoa + Bacteroid_h2o | cytosol | - | - | -
Bacteroid_PRPNCOAHYD | Bacteroid_3hpcoa <=> Bacteroid_h2o + Bacteroid_pp2coa | cytosol | - | Bacteroid_blr1160 | -
Bacteroid_MNXR96321: Bacteroid_BPNT | Bacteroid_h2o + Bacteroid_pap => Bacteroid_amp + Bacteroid_pi | cytosol | - | - | -
Bacteroid_MNXR102872: Bacteroid_PIt2rpp | Bacteroid_h [cytosol] + Bacteroid_pi [cytosol] => Bacteroid_MNXM1 [extracellular space] + Bacteroid_MNXM9 [extracellular space] | several | - | Bacteroid_bll3022 | -
Bacteroid_FDXNH | 2 Bacteroid_MNXM169 + 2 Bacteroid_MNXM1 => 2 Bacteroid_MNXM178 + Bacteroid_MNXM195 | extracellular space | - | Bacteroid_bll6944 | -
Bacteroid_H2t | Bacteroid_MNXM195 [extracellular space] <=> Bacteroid_h2 [cytosol] | several | - | - | -
Bacteroid_UPH | Bacteroid_h2 [cytosol] + 2 Bacteroid_h [cytosol] + Bacteroid_q8 [cytosol] => 2 Bacteroid_MNXM1 [extracellular space] + Bacteroid_q8h2 [cytosol] | several | - | - | -
Bacteroid_FUMt4 | 2 Bacteroid_MNXM1 [extracellular space] + Bacteroid_MNXM93 [extracellular space] => Bacteroid_fum [cytosol] + 2 Bacteroid_h [cytosol] | several | - | Bacteroid_blr3730 and Bacteroid_blr3731 and (Bacteroid_bll1718) | -
Bacteroid_POPT | Bacteroid_gtp + Bacteroid_pyr <=> Bacteroid_gdp + Bacteroid_h + Bacteroid_pep | cytosol | - | Bacteroid_blr7138 | -
Bacteroid_MNXR100460: Bacteroid_PYK3 | Bacteroid_dgtp + Bacteroid_pyr <=> Bacteroid_dgdp + Bacteroid_h + Bacteroid_pep | cytosol | - | Bacteroid_blr7138 | -